One subsystem of AGORA2 Bacillus cereus HuB4 4, a genome-scale metabolic model of Bacillus cereus HuB4 4, version 2.01: 3 reactions and 4 genes.

1. S-Adenosyl-L-methionine:unsaturated-phospholipid methyltransferase
   S-Adenosyl-L-methionine + Phospholipid olefinic fatty acid <-> S-Adenosyl-L-homocysteine + H+ + Phospholipid methylene fatty acid  (cytosol)
   Genes: IGM_RS08005 or WP_001187674.1

2. S-Adenosyl-L-methionine: Avermectin B2a aglycone methyltransferase
   Avermectin B2a aglycone + S-Adenosyl-L-methionine <-> S-Adenosyl-L-homocysteine + Avermectin A2a aglycone + H+  (cytosol)
   Genes: IGM_RS06470 or WP_000444387.1

3. S-adenosyl-L-homocysteine:Norgalanthamine N-methyltransferase
   S-Adenosyl-L-methionine + Epinorgalanthamine <-> S-Adenosyl-L-homocysteine + Galanthamine + H+  (cytosol)
   Genes: IGM_RS06470 or WP_000444387.1

Subsystem: Isoquinoline alkaloid biosynthesis